A KEGG organism pathway
Organism: Curtobacterium sp. 458 (Prokaryotes > Bacteria > Actinomycetota > Curtobacterium)
Genes are placed on KEGG's reference pathway by orthology. The organism may not use every step.
Only part of this genome's gene assignments is listed here.

## Reaction sequence 1 (genes listed for only part of it)
Step 1: 5-Phospho-alpha-D-ribose 1-diphosphate + L-Glutamine => 5-Phosphoribosylamine. 5-Phosphoribosylamine + Diphosphate + L-Glutamate <=> L-Glutamine + 5-Phospho-alpha-D-ribose 1-diphosphate + H2O (R01072, EC 2.4.2.14). Catalysed by amidophosphoribosyltransferase: purF (QPJ90_02000).
Step 2: 5-Phosphoribosylamine => 5'-Phosphoribosylglycinamide. Reaction R04144.
Step 3: 5'-Phosphoribosylglycinamide => 5'-Phosphoribosyl-N-formylglycinamide. Reaction R04325 or R06974.
Step 4: 5'-Phosphoribosyl-N-formylglycinamide => 2-(Formamido)-N1-(5'-phosphoribosyl)acetamidine. ATP + 5'-Phosphoribosyl-N-formylglycinamide + L-Glutamine + H2O <=> ADP + Orthophosphate + 2-(Formamido)-N1-(5'-phosphoribosyl)acetamidine + L-Glutamate (R04463, EC 6.3.5.3). Catalysed by phosphoribosylformylglycinamidine synthase subunit PurS: purS (QPJ90_02145); phosphoribosylformylglycinamidine synthase subunit PurQ / glutaminase: purQ (QPJ90_02150); phosphoribosylformylglycinamidine synthase subunit PurL: purL (QPJ90_02155).
Step 5: 2-(Formamido)-N1-(5'-phosphoribosyl)acetamidine => Aminoimidazole ribotide. ATP + 2-(Formamido)-N1-(5'-phosphoribosyl)acetamidine <=> ADP + Orthophosphate + Aminoimidazole ribotide (R04208, EC 6.3.3.1). Catalysed by phosphoribosylformylglycinamidine cyclo-ligase: purM (QPJ90_01995).
Step 6: Aminoimidazole ribotide => 5-Carboxyamino-1-(5-phospho-D-ribosyl)imidazole. Reaction R07404.
Step 7: 5-Carboxyamino-1-(5-phospho-D-ribosyl)imidazole <=> 1-(5-Phospho-D-ribosyl)-5-amino-4-imidazolecarboxylate. Reaction R07405.
Step 8: 1-(5-Phospho-D-ribosyl)-5-amino-4-imidazolecarboxylate <=> 1-(5'-Phosphoribosyl)-5-amino-4-(N-succinocarboxamide)-imidazole. Reaction R04591.
Step 9: 1-(5'-Phosphoribosyl)-5-amino-4-(N-succinocarboxamide)-imidazole <=> 1-(5'-Phosphoribosyl)-5-amino-4-imidazolecarboxamide. 1-(5'-Phosphoribosyl)-5-amino-4-(N-succinocarboxamide)-imidazole <=> Fumarate + 1-(5'-Phosphoribosyl)-5-amino-4-imidazolecarboxamide (R04559, EC 4.3.2.2). Catalysed by adenylosuccinate lyase: purB (QPJ90_03015).
Step 10: 1-(5'-Phosphoribosyl)-5-amino-4-imidazolecarboxamide => 1-(5'-Phosphoribosyl)-5-formamido-4-imidazolecarboxamide. 10-Formyltetrahydrofolate + 1-(5'-Phosphoribosyl)-5-amino-4-imidazolecarboxamide <=> Tetrahydrofolate + 1-(5'-Phosphoribosyl)-5-formamido-4-imidazolecarboxamide (R04560, EC 2.1.2.3). Catalysed by phosphoribosylaminoimidazolecarboxamide formyltransferase / IMP cyclohydrolase: purH (QPJ90_06650).
Step 11: 1-(5'-Phosphoribosyl)-5-formamido-4-imidazolecarboxamide <=> IMP. IMP + H2O <=> 1-(5'-Phosphoribosyl)-5-formamido-4-imidazolecarboxamide (R01127, EC 3.5.4.10). Catalysed by phosphoribosylaminoimidazolecarboxamide formyltransferase / IMP cyclohydrolase: purH.

## Reaction sequence 2 (genes listed for only part of it)
Step 1: IMP => N6-(1,2-Dicarboxyethyl)-AMP. Reaction R01135.
Step 2: N6-(1,2-Dicarboxyethyl)-AMP => AMP. N6-(1,2-Dicarboxyethyl)-AMP <=> Fumarate + AMP (R01083, EC 4.3.2.2). Catalysed by adenylosuccinate lyase: purB.
Step 3: AMP <=> ADP. Reaction R00127 or R00333.
Step 4: ADP <=> ATP. ATP + NDP <=> ADP + Nucleoside triphosphate (R00331, EC 2.7.4.6). Catalysed by nucleoside-diphosphate kinase: ndk (QPJ90_17280).

## Reaction sequence 3 (genes listed for only part of it)
Step 1: IMP => Xanthosine 5'-phosphate. Reaction R01130.
Step 2: Xanthosine 5'-phosphate => GMP. ATP + Xanthosine 5'-phosphate + Ammonia <=> AMP + Diphosphate + GMP (R01230, EC 6.3.5.2). Catalysed by GMP synthase (glutamine-hydrolysing): guaA (QPJ90_06520). Alternatively: ATP + Xanthosine 5'-phosphate + L-Glutamine + H2O <=> AMP + Diphosphate + GMP + L-Glutamate (R01231, EC 6.3.5.2). Catalysed by GMP synthase (glutamine-hydrolysing): guaA.
Step 3: GMP <=> GDP. Reaction R00332.
Step 4: GDP <=> GTP. ATP + GDP <=> ADP + GTP (R00330, EC 2.7.4.6). Catalysed by nucleoside-diphosphate kinase: ndk.

## Further reactions
- Hypoxanthine => IMP. IMP + Diphosphate <=> Hypoxanthine + 5-Phospho-alpha-D-ribose 1-diphosphate (R01132, EC 2.4.2.8). Catalysed by hypoxanthine phosphoribosyltransferase: hpt (QPJ90_04250).
- dADP <=> dATP. ATP + dADP <=> ADP + dATP (R01137, EC 2.7.4.6). Catalysed by nucleoside-diphosphate kinase: ndk.
- Xanthine => Xanthosine 5'-phosphate. Xanthosine 5'-phosphate + Diphosphate <=> Xanthine + 5-Phospho-alpha-D-ribose 1-diphosphate (R02142, EC 2.4.2.8). Catalysed by hypoxanthine phosphoribosyltransferase: hpt.
- Guanine => GMP. GMP + Diphosphate <=> Guanine + 5-Phospho-alpha-D-ribose 1-diphosphate (R01229, EC 2.4.2.8). Catalysed by hypoxanthine phosphoribosyltransferase: hpt.
- dGDP <=> dGTP. ATP + dGDP <=> ADP + dGTP (R01857, EC 2.7.4.6). Catalysed by nucleoside-diphosphate kinase: ndk.
- N6-Succino-2-amino-2'-deoxyadenylate => dZMP. N6-Succino-2-amino-2'-deoxyadenylate <=> dZMP + Fumarate (R12851, EC 4.3.2.2). Catalysed by adenylosuccinate lyase: purB.
- dZDP => dZTP. dZDP + ATP <=> dZTP + ADP (R12853, EC 2.7.4.6). Catalysed by nucleoside-diphosphate kinase: ndk.
- IDP <=> ITP. ATP + IDP <=> ADP + ITP (R00722, EC 2.7.4.6). Catalysed by nucleoside-diphosphate kinase: ndk.
- alpha-D-Ribose 1-phosphate <=> D-Ribose 5-phosphate (R01057, EC 5.4.2.2). Catalysed by phosphoglucomutase: pgm (QPJ90_01730).
- dIDP <=> dITP. ATP + dIDP <=> ADP + dITP (R03530, EC 2.7.4.6). Catalysed by nucleoside-diphosphate kinase: ndk.

This pathway is Purine metabolism - Curtobacterium sp. 458.
KEGG pathway curb00230
Class: Metabolism > Nucleotide metabolism

## Modules complete in this genome
- De novo purine biosynthesis, PRPP + glutamine => IMP (M00048)
- Adenine ribonucleotide biosynthesis, IMP => ADP,ATP (M00049)
